Cardiolipin Biosynthesis CL(a-13:0/i-17:0/i-13:0/i-12:0) (SMP0047000, PW047906)

Organism: Homo sapiens
Category: Disease

Description
Cardiolipin (CL) is an important component of the inner mitochondrial membrane where it constitutes about 20% of the total lipid composition. It is essential for the optimal function of numerous enzymes that are involved in mitochondrial energy metabolism. (Wikipedia) Cardiolipin biosynthesis occurs mainly in the mitochondria, but there also exists an alternative synthesis route for CDP-diacylglycerol that takes place in the endoplasmic reticulum. This second route may supplement this pathway. All membrane-localized enzymes are coloured dark green in the image. First, dihydroxyacetone phosphate (or glycerone phosphate) from glycolysis is used by the cytosolic enzyme glycerol-3-phosphate dehydrogenase [NAD(+)] to synthesize sn-glycerol 3-phosphate. Second, the mitochondrial outer membrane enzyme glycerol-3-phosphate acyltransferase esterifies an acyl-group to the sn-1 position of sn-glycerol 3-phosphate to form 1-acyl-sn-glycerol 3-phosphate (lysophosphatidic acid or LPA). Third, the enzyme 1-acyl-sn-glycerol-3-phosphate acyltransferase converts LPA into phosphatidic acid (PA or 1,2-diacyl-sn-glycerol 3-phosphate) by esterifying an acyl-group to the sn-2 position of the glycerol backbone. PA is then transferred to the inner mitochondrial membrane to continue cardiolipin synthesis. Fourth, magnesium-dependent phosphatidate cytidylyltransferase catalyzes the conversion of PA into CDP-diacylglycerol. Fifth, CDP-diacylglycerol--glycerol-3-phosphate 3-phosphatidyltransferase synthesizes phosphatidylglycerophosphate (PGP). Sixth, phosphatidylglycerophosphatase and protein-tyrosine phosphatase dephosphorylates PGP to form phosphatidylglycerol (PG). Last, cardiolipin synthase catalyzes the synthesis of cardiolipin by transferring a phosphatidyl group from a second CDP-diacylglycerol to PG. It requires a divalent metal cation cofactor. Newly synthesized cardiolipins undergo remodeling, a process carried out by the enzyme tafazzin. A mutated tafazzin gene disrupts this post-synthetic remodeling and causes Barth syndrome (BTHS), an X-linked human disease (PMID: 16973164). BTHS patients seem to lack acyl specificity and consequently, many potential cardiolipin species can exist (PMID: 16226238).

Steps
1. NADH + Dihydroxyacetone phosphate + Hydrogen Ion => NAD + Glycerol 3-phosphate; enzyme: Glycerol-3-phosphate dehydrogenase [NAD(+)], cytoplasmic (GPD1)
2. Anteisotridecanoyl-CoA + Glycerol 3-phosphate => Coenzyme A + LPA(a-13:0/0:0); enzyme: Glycerol-3-phosphate acyltransferase 1, mitochondrial (GPAM)
3. Isoheptadecanoyl-CoA + LPA(a-13:0/0:0) => Coenzyme A + PA(a-13:0/i-17:0); enzyme: 1-acyl-sn-glycerol-3-phosphate acyltransferase epsilon (AGPAT5)
4. Cytidine triphosphate + PA(a-13:0/i-17:0) => CDP-DG(a-13:0/i-17:0) + Pyrophosphate; enzyme: Phosphatidate cytidylyltransferase 2 (CDS2); EC 2.7.7.41
5. CDP-DG(a-13:0/i-17:0) + Glycerol 3-phosphate => Cytidine monophosphate + PGP(a-13:0/i-17:0); enzyme: CDP-diacylglycerol--glycerol-3-phosphate 3-phosphatidyltransferase, mitochondrial (PGS1); EC 2.7.8.5
6. Water + PGP(a-13:0/i-17:0) => Phosphate + PG(a-13:0/i-17:0); enzyme: Phosphatidylglycerophosphatase and protein-tyrosine phosphatase 1 (PTPMT1)
7. CDP-DG(i-13:0/i-12:0) + PG(a-13:0/i-17:0) => Cytidine monophosphate + CL(a-13:0/i-17:0/i-13:0/i-12:0); enzyme: Cardiolipin synthase (CRLS1)

Linked pathways
Glycolysis via Dihydroxyacetone phosphate

Proteins
Phosphatidate cytidylyltransferase 2 (CDS2, O95674); Cardiolipin synthase (CRLS1, Q9UJA2); CDP-diacylglycerol--glycerol-3-phosphate 3-phosphatidyltransferase, mitochondrial (PGS1, Q32NB8); Glycerol-3-phosphate acyltransferase 1, mitochondrial (GPAM, Q9HCL2); Glycerol-3-phosphate dehydrogenase [NAD(+)], cytoplasmic (GPD1, P21695); Phosphatidylglycerophosphatase and protein-tyrosine phosphatase 1 (PTPMT1, Q8WUK0); 1-acyl-sn-glycerol-3-phosphate acyltransferase epsilon (AGPAT5, Q9NUQ2)

Metabolites
Anteisotridecanoyl-CoA; CDP-DG(a-13:0/i-17:0); CDP-DG(i-13:0/i-12:0); CL(a-13:0/i-17:0/i-13:0/i-12:0); Coenzyme A; Cytidine monophosphate; Cytidine triphosphate; Dihydroxyacetone phosphate; Glycerol 3-phosphate; Hydrogen Ion; Isoheptadecanoyl-CoA; LPA(a-13:0/0:0); NAD; NADH; PA(a-13:0/i-17:0); PG(a-13:0/i-17:0); PGP(a-13:0/i-17:0); Phosphate; Pyrophosphate; Water

References
PMID 16678169, PMID 21173190, PMID 22409430, PMID 18238778, PMID 16460752, PMID 24549054, PMID 7772607, PMID 14702039, PMID 17974005